Beta-alanine metabolism in Salmonella enterica subsp enterica serovar Agona str 11 A 05
Subsystem of AGORA2 Salmonella enterica subsp enterica serovar Agona str 11 A 05, a genome-scale metabolic model of Salmonella enterica subsp enterica serovar Agona str 11 A 05, version 2.01. It holds 8 reactions and 18 genes.

1. Aminobutyraldehyde Dehydrogenase (ABUTD), EC 1.2.1.-, 1.2.1.19, 1.2.1.3
   4-Aminobutanal + H2O + NAD+ => 4-Aminobutanoate + 2 H+ + NADH  (cytosol)
   Genes: (WP_001075642.1 or WP_000985847.1 or WP_000153505.1 or WP_001097674.1 or WP_000183988.1 or SA11_RS07225) or SA11_RS20855 or (SA11_RS14940 or WP_000799940.1 or WP_001289141.1)

2. 4-Aminobutyraldehyde:nad[c]+ oxidoreductase (ABUTR), EC 1.2.1.3
   4-Aminobutanal + H2O + NADP+ <=> 4-Aminobutanoate + 2 H+ + NADPH  (cytosol)
   Genes: SA11_RS07225 or WP_000183988.1 or WP_001097674.1 or WP_001075642.1 or WP_000985847.1 or WP_000153505.1

3. Aspartate 1-Decarboxylase (ASP1DC), EC 4.1.1.11, 4.1.1.15
   L-aspartate + H+ => beta-alanine + CO2  (cytosol)
   Genes: 1265643.3.4328.peg

4. beta-Alanyl-N(pai)-methyl-L-histidine hydrolase (BAMHH)
   Anserine + H2O <=> 3-Methylhistidine + beta-alanine  (cytosol)
   Genes: WP_000444529.1

5. N-(D-1-carboxyethyl)-beta-alanine:NAD+ oxidoreductase(beta-alanine-forming) (CEBALAOR)
   beta-Alanopine + H2O + NAD+ <=> beta-alanine + H+ + NADH + Pyruvate  (cytosol)
   Genes: WP_000624379.1 or SA11_RS11205

6. N-Acetyl-beta-alanine amidohydrolase (NABALAAH)
   H2O + N-Acetyl-beta-alanine <=> Acetate + beta-alanine  (cytosol)
   Genes: WP_000271186.1 or SA11_RS09710

7. beta-Alanyl-CoA cmmonia-lyase (BACOAAL)
   beta-Alanyl-CoA <=> H+ + Ammonium + acryloyl-CoA(4-)  (cytosol)
   Genes: WP_001230059.1 or SA11_RS25280

8. Beta-Aminopropion Aldehyde:NAD+ Oxidoreductase (BAMPPALDOX)
   beta-Aminopropion aldehyde + H2O + NAD+ => beta-alanine + 2 H+ + NADH  (cytosol)
   Genes: SA11_RS07225 or WP_000183988.1 or WP_001097674.1 or WP_000153505.1 or WP_000985847.1 or WP_001075642.1

Genes: WP_001075642.1, WP_000985847.1, WP_000153505.1, WP_001097674.1, WP_000183988.1, SA11_RS07225, SA11_RS20855, SA11_RS14940, WP_000799940.1, WP_001289141.1, 1265643.3.4328.peg, WP_001230059.1, SA11_RS25280, WP_000444529.1, WP_000624379.1, SA11_RS11205, WP_000271186.1, SA11_RS09710